AGORA2 Helicobacter pylori Hp P 13b: Tyrosine metabolism
Organism: Helicobacter pylori Hp P 13b
6 reactions and 7 genes.
Reactions are grouped by the subsystem they have in other AGORA2 strains.

reaction | equation | compartment | EC | gene rule | PMID
3, 4-Dihydroxyphenylethyleneglycol:NAD+ Oxidoreductase | 3,4-Dihydroxymandelaldehyde + H+ + NADH <=> 3,4-Dihydroxyphenylethyleneglycol + NAD+ | cytoplasm | 1.1.1.1 | AYS36_RS02975 or AYS36_RS07430 | -
Arogenate dehydrogenase (NAD+) | L-Arogenate + NAD+ <=> CO2 + NADH + L-tyrosine | cytoplasm | 1.3.1.43 | 992107.3.7_24.peg | -
Tyrosine Transaminase | 2-Oxoglutarate + L-tyrosine <=> 3-(4-hydroxyphenyl)pyruvate + L-glutamate | cytoplasm | 2.6.1.1, 2.6.1.5, 2.6.1.57, 2.6.1.9 | 992107.3.909_21.peg | -
prephenate dehydrogenase | NAD+ + Prephenate => 3-(4-hydroxyphenyl)pyruvate + CO2 + NADH | cytoplasm | 1.3.1.12 | 992107.3.7_24.peg | -
PrephenateNADP+ oxidoreductase(decarboxylating) | NADP+ + Prephenate => 3-(4-hydroxyphenyl)pyruvate + CO2 + NADPH | cytoplasm | 1.3.1.13 | AYS36_RS00055 or WP_001899059.1 | -
ATP:[protein]-L-tyrosine O-phosphotransferase (receptor-type) | ATP + H+ + Protein tyrosine <=> Protein Tyrosine Phosphate + ADP | cytoplasm | - | WP_001168595.1 | -

Genes: AYS36_RS02975, AYS36_RS07430, 992107.3.7_24.peg, AYS36_RS00055, WP_001899059.1, WP_001168595.1, 992107.3.909_21.peg